Peroxisome - Lysinibacillus sp. BS3
KEGG pathway lyi04146
Organism: Lysinibacillus sp. BS3 (Prokaryotes > Bacteria > Bacilli > Lysinibacillus)
Genes are placed on KEGG's reference pathway by orthology. The organism may not use every step.
Only part of this genome's gene assignments is listed here.
Class: Cellular Processes > Transport and catabolism

[Genes]
- icd (AAJG31_19725): isocitrate dehydrogenase [K00031; EC 1.1.1.42]
